blankName (saracardoso/Metabolic_Models): Purine metabolism
Organism: Homo sapiens
104 reactions and 138 genes.

1. MAR03998, EC 3.6.1.5, 3.6.1.6
   ADP + H2O → AMP + H+ + Pi  (cytosol)
   Genes: ENTPD2 or ENTPD1 or ENTPD3 or CANT1 or ENTPD5 or ENTPD8 or ENTPD4 or ENTPD6
   Evidence: PMID 11278936 Closed in the default model.

2. MAR04000, EC 4.6.1.1, 4.6.1.2
   ATP → cAMP + PPi  (cytosol)
   Genes: (GUCY1B1 and GUCY1A1) or GUCY2C or ADCY2 or GUCY2F or ADCY7 or ADCY4 or GUCY2D or ADCY3 or ADCY10 or GUCY1A2 or ADCY8 or NPR2 or ADCY9 or ADCY1 or NPR1 or ADCY5 or ADCY6
   Evidence: PMID 10966920, 15659711

3. MAR04014, EC 3.1.4.17
   cAMP + H2O → AMP + H+  (cytosol)
   Genes: PDE4A or PDE8A or PDE6C or PDE4C or PDE10A or PDE8B or PDE4D or PDE1A or PDE1B or PDE11A or PDE6A or PDE6B or IL18BP or PDE5A or PDE6H or PDE3B or PDE1C or PDE6D or PDE9A or PDE7B or PDE3A or PDE4B or PDE6G or PDE2A or PDE7A
   Evidence: PMID 10441464, 11368177, 14604994, 17324123, 3007144 Closed in the default model.

4. MAR04002, EC 2.7.4.3
   2 ADP ⇌ AMP + ATP  (cytosol)
   Genes: AK2 or AK6 or AK1 or AK7 or AK3 or AK5 or AK9 or AK4 or AK8 or TAF9
   Evidence: PMID 16798851, 1969292, 211388, 6182143, 6244157

5. MAR04004, EC 2.7.4.3
   2 ADP → AMP + ATP  (mitochondria)
   Genes: AK2 or AK6 or AK1 or AK7 or AK3 or AK5 or AK9 or AK4 or AK8 or TAF9
   Evidence: PMID 16798851, 1969292, 211388, 6182143, 6244157 Closed in the default model.

6. MAR04010, EC 3.1.3.5
   AMP + H2O → adenosine + Pi  (cytosol)
   Genes: ACP3 or NT5C2 or NT5C1A or NT5C3A or NT5C or NT5E or NT5C3B or RBAK or NT5C1B or NT5M or NT5C1B-RDH14
   Evidence: PMID 1550832 Closed in the default model.

7. MAR04012, EC 2.7.1.20, 2.7.1.74
   adenosine + ATP → ADP + AMP + H+  (cytosol)
   Genes: ADK or DCK
   Evidence: PMID 132087, 3030413, 6315069

8. MAR04481, EC 3.5.4.4
   adenosine + H2O → inosine + NH3  (cytosol)
   Genes: ADA2 or ADA
   Evidence: PMID 15016824

9. MAR04574, EC 2.4.2.1
   inosine + Pi ⇌ hypoxanthine + ribose-1-phosphate  (cytosol)
   Genes: PNP
   Evidence: PMID 2301, 37803

10. MAR04418, EC 2.4.2.8
   IMP + PPi ⇌ hypoxanthine + PRPP  (cytosol)
   Genes: HPRT1
   Evidence: PMID 16861950

11. MAR04519, EC 1.17.1.4
   H2O + hypoxanthine + NAD+ → H+ + NADH + xanthine  (cytosol)
   Genes: XDH
   Evidence: PMID 2713424, 8248161 Closed in the default model.

12. MAR04646, EC 1.17.1.4
   H2O + NAD+ + xanthine → H+ + NADH + urate  (cytosol)
   Genes: XDH
   Evidence: PMID 11246119, 12632927

13. MAR06602, EC 1.11.1.7
   H2O2 + urate → alloxan + 2 H+ + urea  (cytosol)
   Genes: PRDX6 or EPX or PXDN or PXDNL or LPO
   Evidence: PMID 10600166 Closed in the default model.

14. MAR06611, EC 1.7.3.3
   H2O + O2 + urate ⇌ 5-hydroxyisourate + H2O2  (cytosol)

15. MAR06610
   5-hydroxyisourate + H2O → allantoin + CO2  (cytosol)
   Evidence: PMID 8248161, 11342423

16. RE2591C, EC 2.5.1.18
   urate → H+ + urate radical  (cytosol)
   Evidence: PMID 8325534 Closed in the default model.

17. MAR06605
   H2O + urate radical → hydroxide + urate  (cytosol)
   Evidence: PMID 8325534 Closed in the default model.

18. MAR06606
   ascorbate + urate radical → monodehydroascorbate + urate  (cytosol)
   Evidence: PMID 8325534 Closed in the default model.

19. MAR06607
   H2O + urate radical → hydroxyl radical + urate  (cytosol) Closed in the default model.

20. MAR04649, EC 1.17.3.2
   H2O + O2 + xanthine → H2O2 + urate  (cytosol)
   Genes: XDH
   Evidence: PMID 16087479, 1643670, 16756494, 18600557, 8343533 Closed in the default model.

21. MAR04663, EC 2.4.2.1
   Pi + xanthosine ⇌ ribose-1-phosphate + xanthine  (cytosol)
   Genes: PNP
   Evidence: PMID 2301, 37803

22. MAR04651, EC 2.4.2.15, 2.4.2.1
   guanosine + Pi ⇌ guanine + ribose-1-phosphate  (cytosol)
   Genes: PNP
   Evidence: PMID 2301, 37803

23. MAR04452, EC 2.4.2.8
   GMP + PPi ⇌ guanine + PRPP  (cytosol)
   Genes: HPRT1
   Evidence: PMID 15178494, 17081813, 7402756

24. MAR04518, EC 3.5.4.3
   guanine + H2O → NH3 + xanthine  (cytosol)
   Genes: GDA
   Evidence: PMID 10348987, 14342518, 16742482, 4821397, 4822729, 950009 Closed in the default model.

25. MAR04664, EC 2.4.2.22
   PRPP + xanthine → PPi + xanthosine-5-phosphate  (cytosol)
   Genes: HPRT1

26. MAR04046, EC 6.3.5.2
   ATP + glutamine + H2O + xanthosine-5-phosphate → AMP + glutamate + GMP + 2 H+ + PPi  (cytosol)
   Genes: GMPS
   Evidence: PMID 3436958, 6260205, 8089153

27. MAR04020, EC 2.7.4.8
   ADP + GDP ⇌ ATP + GMP  (cytosol)
   Genes: GUK1
   Evidence: PMID 8663313

28. MAR04419, EC 1.7.1.7
   GMP + H+ + NADPH → IMP + NADP+ + NH3  (cytosol)
   Genes: GMPR2 or GMPR
   Evidence: PMID 12009299, 12669231 Closed in the default model.

29. MAR04038, EC 3.5.4.10
   FAICAR ⇌ H2O + IMP  (cytosol)
   Genes: ATIC
   Evidence: PMID 8567683, 9332377

30. MAR04040, EC 1.1.1.205
   H2O + IMP + NAD+ → H+ + NADH + xanthosine-5-phosphate  (cytosol)
   Genes: IMPDH1 or IMPDH2
   Evidence: PMID 4371273

31. MAR04453, EC 6.3.4.1
   ATP + NH3 + xanthosine-5-phosphate → AMP + GMP + H+ + PPi  (cytosol)
   Genes: GMPS
   Evidence: PMID 6260205, 6698284, 7559506, 7706277, 8089153

32. MAR04449, EC 3.1.3.5
   GMP + H2O → guanosine + Pi  (cytosol)
   Genes: ACP3 or NT5C2 or NT5C1A or NT5C3A or NT5C or NT5E or NT5C3B or RBAK or NT5C1B or NT5M or NT5C1B-RDH14
   Evidence: PMID 10899995 Closed in the default model.

33. MAR04705, EC 3.1.3.5
   H2O + xanthosine-5-phosphate → Pi + xanthosine  (cytosol)
   Genes: ACP3 or NT5C2 or NT5C1A or NT5C3A or NT5C or NT5E or NT5C3B or RBAK or NT5C1B or NT5M or NT5C1B-RDH14
   Evidence: PMID 11690631, 17405878, 6284244, 7999131

34. MAR04042, EC 6.3.4.4
   aspartate + GTP + IMP → adenylosuccinate + GDP + 2 H+ + Pi  (cytosol)
   Genes: ADSS2 or ADSS1
   Evidence: PMID 1592113

35. MAR04412, EC 4.3.2.2
   AMP + fumarate ⇌ adenylosuccinate  (cytosol)
   Genes: TNRC6B or ADSL
   Evidence: PMID 1872474

36. MAR04417, EC 3.1.3.5
   H2O + IMP → inosine + Pi  (cytosol)
   Genes: ACP3 or NT5C2 or NT5C1A or NT5C3A or NT5C or NT5E or NT5C3B or RBAK or NT5C1B or NT5M or NT5C1B-RDH14
   Evidence: PMID 11690631, 7999131 Closed in the default model.

37. Insosine Kinase
   ATP + inosine → ADP + H+ + IMP  (cytosol) Closed in the default model.

38. MAR04603, EC 2.4.2.1, 2.4.2.4
   2-deoxy-D-ribose-1-phosphate + guanine ⇌ deoxyguanosine + Pi  (cytosol)
   Genes: TYMP or PNP
   Evidence: PMID 2301, 37803

39. MAR04600, EC 2.7.1.113
   ATP + deoxyguanosine → ADP + dGMP + H+  (cytosol)
   Genes: DGUOK
   Evidence: PMID 15748706

40. MAR04602, EC 3.1.3.5
   dGMP + H2O → deoxyguanosine + Pi  (cytosol)
   Genes: ACP3 or NT5C2 or NT5C1A or NT5C3A or NT5C or NT5E or NT5C3B or RBAK or NT5C1B or NT5M or NT5C1B-RDH14
   Evidence: PMID 11690631, 17405878, 6284244, 7999131 Closed in the default model.

41. MAR05353, EC 2.7.4.8
   ADP + dGDP ⇌ ATP + dGMP  (cytosol)
   Genes: GUK1
   Evidence: PMID 164875, 211390, 3024975, 4307347, 5552394

42. MAR04085, EC 2.4.2.7
   AMP + PPi ⇌ adenine + PRPP  (cytosol)
   Genes: APRT
   Evidence: PMID 6778226, 692402

43. MAR04695, EC 2.4.2.1, 2.4.2.4
   2-deoxy-D-ribose-1-phosphate + adenine ⇌ deoxyadenosine + Pi  (cytosol)
   Genes: TYMP or PNP
   Evidence: PMID 2301, 37803

44. MAR04694, EC 3.5.4.4
   deoxyadenosine + H2O → deoxyinosine + NH3  (cytosol)
   Genes: ADA2 or ADA
   Evidence: PMID 12381379, 4625871, 9388

45. MAR04709, EC 2.4.2.1, 2.4.2.4
   2-deoxy-D-ribose-1-phosphate + hypoxanthine ⇌ deoxyinosine + Pi  (cytosol)
   Genes: TYMP or PNP
   Evidence: PMID 2301, 37803

46. MAR09797
   adenine + H2O → hypoxanthine + NH3  (cytosol) Closed in the default model.

47. MAR04520, EC 1.17.3.2
   H2O + hypoxanthine + O2 → H2O2 + xanthine  (cytosol)
   Genes: XDH
   Evidence: PMID 11993848, 1643670, 3010873, 8343533 Closed in the default model.

48. MAR04406, EC 2.4.2.14
   glutamine + H2O + PRPP → 5-phosphoribosylamine + glutamate + PPi  (cytosol)
   Genes: PPAT
   Evidence: PMID 447621, 8380692

49. MAR04799, EC 6.3.4.13
   5-phosphoribosylamine + ATP + glycine → ADP + GAR + H+ + Pi  (cytosol)
   Genes: GART
   Evidence: PMID 8299947

50. Adenosine Kinase
   adenosine + GTP → AMP + GDP + H+  (cytosol)
   Evidence: PMID 16816105, 17403938 Closed in the default model.

51. Adenosine Kinase
   adenosine + dGTP → AMP + dGDP + H+  (cytosol)
   Evidence: PMID 16816105, 17403938 Closed in the default model.

52. MAR04573, EC 2.7.1.40
   dGDP + H+ + PEP → dGTP + pyruvate  (cytosol)
   Genes: PKM or PKLR
   Evidence: PMID 1009117, 7154942

53. MAR04570, EC 2.7.4.6
   ADP + dGTP → ATP + dGDP  (cytosol)
   Genes: NME1-NME2 or NME3 or NME4 or NME5 or NME7 or NME6 or NME1 or NME2
   Evidence: PMID 11768308, 2546816, 2832402 Closed in the default model.

54. MAR04081, EC 3.1.3.5
   AMP + H2O → adenosine + Pi  (extracellular)
   Genes: ACP3 or NT5C2 or NT5C1A or NT5C3A or NT5C or NT5E or NT5C3B or RBAK or NT5C1B or NT5M or NT5C1B-RDH14
   Evidence: PMID 1550832 Closed in the default model.

55. MAR04482, EC 3.5.4.4
   adenosine + H2O → inosine + NH3  (extracellular)
   Genes: ADA2 or ADA
   Evidence: PMID 15016824

56. MAR04082, EC 3.1.3.5
   AMP + H2O → adenosine + Pi  (mitochondria)
   Genes: ACP3 or NT5C2 or NT5C1A or NT5C3A or NT5C or NT5E or NT5C3B or RBAK or NT5C1B or NT5M or NT5C1B-RDH14
   Evidence: PMID 1550832 Closed in the default model.

57. MAR04022, EC 4.6.1.1, 4.6.1.2
   GTP → cGMP + PPi  (cytosol)
   Genes: (GUCY1B1 and GUCY1A1) or GUCY2C or ADCY2 or GUCY2F or ADCY7 or ADCY4 or GUCY2D or ADCY3 or ADCY10 or GUCY1A2 or ADCY8 or NPR2 or ADCY9 or ADCY1 or NPR1 or ADCY5 or ADCY6
   Evidence: PMID 11952099

58. MAR04048, EC 3.1.4.17, 3.1.4.35
   cGMP + H2O → GMP + H+  (cytosol)
   Genes: PDE4A or PDE8A or PDE6C or PDE4C or PDE10A or PDE8B or PDE4D or PDE1A or PDE1B or PDE11A or PDE6A or PDE6B or IL18BP or PDE5A or PDE6H or PDE3B or PDE1C or PDE6D or PDE9A or PDE7B or PDE3A or PDE4B or PDE6G or PDE2A or PDE7A
   Evidence: PMID 14604994 Closed in the default model.

59. MAR04080, EC 3.5.4.17, 3.5.4.6
   AMP + H2O → IMP + NH3  (cytosol)
   Genes: AMPD2 or AMPD1 or AMPD3
   Evidence: PMID 12482028, 7034783 Closed in the default model.

60. MAR04086, EC 2.4.2.7
   AMP + PPi ⇌ adenine + PRPP  (extracellular)
   Genes: APRT
   Evidence: PMID 6778226, 692402

61. MAR04134, EC 3.6.1.5, 3.6.1.6, 3.6.1.42
   GDP + H2O → GMP + H+ + Pi  (extracellular)
   Genes: ENTPD2 or ENTPD1 or ENTPD3 or CANT1 or ENTPD5 or ENTPD8 or ENTPD4 or ENTPD6
   Evidence: PMID 8529670

62. MAR04450, EC 3.1.3.5
   GMP + H2O → guanosine + Pi  (extracellular)
   Genes: ACP3 or NT5C2 or NT5C1A or NT5C3A or NT5C or NT5E or NT5C3B or RBAK or NT5C1B or NT5M or NT5C1B-RDH14
   Evidence: PMID 10899995

63. MAR04135, EC 2.7.4.8
   ADP + GDP ⇌ ATP + GMP  (mitochondria)
   Genes: GUK1
   Evidence: PMID 8663313

64. MAR04451, EC 2.7.1.73
   ADP + GMP + H+ → ATP + guanosine  (mitochondria)

65. MAR04168, EC 3.6.1.19, 3.6.1.8
   GTP + H2O → GMP + H+ + PPi  (cytosol)
   Genes: ITPA
   Evidence: PMID 11278832, 4310599

66. MAR04171, EC 2.7.1.40
   GDP + H+ + PEP → GTP + pyruvate  (cytosol)
   Genes: PKM or PKLR
   Evidence: PMID 1009117, 7154942 Closed in the default model.

67. MAR04290, EC 3.6.1.5
   H2O + ITP → H+ + IDP + Pi  (extracellular)
   Genes: ENTPD1 or ENTPD3 or ENTPD8
   Evidence: PMID 15652174, 16752921, 17095758 Closed in the default model.

68. MAR04486, EC 2.7.1.1
   glucose + ITP → glucose-6-phosphate + H+ + IDP  (cytosol)
   Genes: HKDC1 or HK1 or HK2 or HK3
   Evidence: PMID 16906315, 7061426, 7150652, 8717435 Closed in the default model.

69. MAR04291, EC 2.7.4.6
   ADP + ITP ⇌ ATP + IDP  (cytosol)
   Genes: NME1-NME2 or NME3 or NME4 or NME5 or NME7 or NME6 or NME1 or NME2
   Evidence: PMID 11768308

70. MAR04488, EC 2.7.1.1
   fructose + ITP → fructose-6-phosphate + H+ + IDP  (cytosol)
   Genes: HKDC1 or HK1 or HK2 or HK3
   Evidence: PMID 16906315, 7061426, 7150652, 8717435 Closed in the default model.

71. MAR04492, EC 2.7.1.1
   ITP + mannose → H+ + IDP + mannose-6-phosphate  (cytosol)
   Genes: HKDC1 or HK1 or HK2 or HK3
   Evidence: PMID 16906315, 7061426, 7150652, 8717435 Closed in the default model.

72. MAR04495, EC 2.7.1.1
   glucosamine + ITP → glucosamine-6-phosphate + H+ + IDP  (cytosol)
   Genes: HKDC1 or HK1 or HK2 or HK3
   Evidence: PMID 16906315, 7061426, 7150652, 8717435 Closed in the default model.

73. MAR04611, EC 1.17.4.1
   ATP + thioredoxin → dATP + H2O + oxidized thioredoxin  (cytosol)
   Genes: (RRM2B and TXN2 and RRM1 and RRM2) or (RRM2B and TXN and RRM1 and RRM2)
   Evidence: PMID 6121703, 8074691

74. MAR04487, EC 2.7.1.1
   dATP + glucose → dADP + glucose-6-phosphate + H+  (cytosol)
   Genes: HKDC1 or HK1 or HK2 or HK3
   Evidence: PMID 16906315, 7061426, 7150652, 8717435 Closed in the default model.

75. MAR04421, EC 2.7.1.40
   dADP + H+ + PEP → dATP + pyruvate  (cytosol)
   Genes: PKM or PKLR
   Evidence: PMID 1009117, 7154942 Closed in the default model.

76. MAR04489, EC 2.7.1.1
   dATP + fructose → dADP + fructose-6-phosphate + H+  (cytosol)
   Genes: HKDC1 or HK1 or HK2 or HK3
   Evidence: PMID 16906315, 7061426, 7150652, 8717435 Closed in the default model.

77. MAR04480, EC 2.7.4.11, 2.7.4.3
   ADP + dADP ⇌ ATP + dAMP  (cytosol)
   Genes: AK2 or ACADVL or AK6 or ACOX3 or AK1 or ACADM or AK7 or AK3 or ACAD8 or AK5 or AK9 or AK4 or AK8 or ACAD9
   Evidence: PMID 11768308

78. MAR04632, EC 3.1.3.5
   dAMP + H2O → deoxyadenosine + Pi  (cytosol)
   Genes: ACP3 or NT5C2 or NT5C1A or NT5C3A or NT5C or NT5E or NT5C3B or RBAK or NT5C1B or NT5M or NT5C1B-RDH14
   Evidence: PMID 11690631, 17405878, 6284244, 7999131 Closed in the default model.

79. MAR04493, EC 2.7.1.1
   dATP + mannose → dADP + H+ + mannose-6-phosphate  (cytosol)
   Genes: HKDC1 or HK1 or HK2 or HK3
   Evidence: PMID 16906315, 7061426, 7150652, 8717435 Closed in the default model.

80. MAR04496, EC 2.7.1.1
   dATP + glucosamine → dADP + glucosamine-6-phosphate + H+  (cytosol)
   Genes: HKDC1 or HK1 or HK2 or HK3
   Evidence: PMID 16906315, 7061426, 7150652, 8717435

81. MAR04044, EC 2.7.4.6
   ADP + dATP → ATP + dADP  (cytosol)
   Genes: NME1-NME2 or NME3 or NME4 or NME5 or NME7 or NME6 or NME1 or NME2
   Evidence: PMID 11768308 Closed in the default model.

82. MAR04612, EC 1.17.4.1
   ADP + thioredoxin → dADP + H2O + oxidized thioredoxin  (cytosol)
   Genes: (RRM2B and TXN2 and RRM1 and RRM2) or (RRM2B and TXN and RRM1 and RRM2)
   Evidence: PMID 6121703, 8074691

83. MAR04614, EC 1.17.4.1
   GTP + thioredoxin → dGTP + H2O + oxidized thioredoxin  (cytosol)
   Genes: (RRM2B and TXN2 and RRM1 and RRM2) or (RRM2B and TXN and RRM1 and RRM2)
   Evidence: PMID 6121703, 8074691

84. MAR04615, EC 1.17.4.1
   GDP + thioredoxin → dGDP + H2O + oxidized thioredoxin  (cytosol)
   Genes: (RRM2B and TXN2 and RRM1 and RRM2) or (RRM2B and TXN and RRM1 and RRM2)
   Evidence: PMID 6121703, 8074691

85. MAR04617, EC 1.17.4.1
   CTP + thioredoxin → dCTP + H2O + oxidized thioredoxin  (cytosol)
   Genes: (RRM2B and TXN2 and RRM1 and RRM2) or (RRM2B and TXN and RRM1 and RRM2)
   Evidence: PMID 6121703, 8074691

86. MAR04618, EC 1.17.4.1
   thioredoxin + UTP → dUTP + H2O + oxidized thioredoxin  (cytosol)
   Genes: (RRM2B and TXN2 and RRM1 and RRM2) or (RRM2B and TXN and RRM1 and RRM2)
   Evidence: PMID 6121703, 8074691

87. MAR04619, EC 1.17.4.1
   CDP + thioredoxin → dCDP + H2O + oxidized thioredoxin  (cytosol)
   Genes: (RRM2B and TXN2 and RRM1 and RRM2) or (RRM2B and TXN and RRM1 and RRM2)
   Evidence: PMID 6121703, 8074691

88. MAR04621, EC 1.17.4.1
   thioredoxin + UDP → dUDP + H2O + oxidized thioredoxin  (cytosol)
   Genes: (RRM2B and TXN2 and RRM1 and RRM2) or (RRM2B and TXN and RRM1 and RRM2)
   Evidence: PMID 6121703, 8074691

89. MAR04804, EC 4.1.1.21
   5-phosphoribosyl-4-carboxy-5-aminoimidazole + H+ ⇌ AIR + CO2  (cytosol)
   Genes: PAICS
   Evidence: PMID 4772278

90. MAR04808, EC 6.3.5.3
   ATP + glutamine + H2O + N-formyl-GAR → 5-phosphoribosylformylglycinamidine + ADP + glutamate + H+ + Pi  (cytosol)
   Genes: PFAS
   Evidence: PMID 6722784

91. MAR04802, EC 6.3.3.1
   5-phosphoribosylformylglycinamidine + ATP → ADP + AIR + 2 H+ + Pi  (cytosol)
   Genes: GART
   Evidence: PMID 4084560

92. MAR04810, EC 6.3.2.6
   5-phosphoribosyl-4-carboxy-5-aminoimidazole + aspartate + ATP → ADP + H+ + Pi + SAICAR  (cytosol)
   Genes: PAICS
   Evidence: PMID 17224163

93. MAR04812, EC 4.3.2.2
   AICAR + fumarate ⇌ SAICAR  (cytosol)
   Genes: TNRC6B or ADSL
   Evidence: PMID 1872474

94. MAR04814, EC 2.1.2.3
   10-formyl-THF + AICAR ⇌ FAICAR + THF  (cytosol)
   Genes: ATIC
   Evidence: PMID 11381136

95. MAR05301, EC 2.7.1.48
   GTP + uridine → GDP + H+ + UMP  (cytosol)
   Genes: UCK1 or UCK2 or UCKL1

96. MAR06603, EC 1.11.1.7
   H2O2 + urate → alloxan + 2 H+ + urea  (extracellular)
   Genes: PRDX6 or EPX or PXDN or PXDNL or LPO
   Evidence: PMID 10600166 Closed in the default model.

97. MAR07144, EC 3.6.1.13, 3.6.1.53
   ADP-ribose + H2O → AMP + 2 H+ + ribose-5-phosphate  (cytosol)
   Genes: TRPM2 or NUDT5 or ADPRM or NUDT9

98. MAR08755, EC 1.17.3.2
   H2O + hypoxanthine + O2 → H2O2 + xanthine  (peroxisome)
   Genes: XDH Closed in the default model.

99. MAR04648, EC 1.17.1.4
   H2O + NAD+ + xanthine → H+ + NADH + urate  (peroxisome)
   Genes: XDH
   Evidence: PMID 11246119, 12632927 Closed in the default model.

100. MAR04650, EC 1.17.3.2
   H2O + O2 + xanthine → H2O2 + urate  (peroxisome)
   Genes: XDH
   Evidence: PMID 16087479, 1643670, 16756494, 18600557, 8343533 Closed in the default model.

101. MAR04016, EC 2.7.4.6
   ADP + GTP → ATP + GDP  (cytosol)
   Genes: NME1-NME2 or NME3 or NME4 or NME5 or NME7 or NME6 or NME1 or NME2
   Evidence: PMID 11768308 Closed in the default model.

102. MAR04018, EC 2.7.4.6
   ADP + GTP → ATP + GDP  (mitochondria)
   Genes: NME1-NME2 or NME3 or NME4 or NME5 or NME7 or NME6 or NME1 or NME2
   Evidence: PMID 11768308 Closed in the default model.

103. MAR04420, EC 2.7.4.6
   ADP + dATP → ATP + dADP  (mitochondria)
   Genes: NME1-NME2 or NME3 or NME4 or NME5 or NME7 or NME6 or NME1 or NME2
   Evidence: PMID 11768308

104. MAR04572, EC 2.7.4.6
   ADP + dGTP → ATP + dGDP  (mitochondria)
   Genes: NME1-NME2 or NME3 or NME4 or NME5 or NME7 or NME6 or NME1 or NME2
   Evidence: PMID 11768308, 2546816, 2832402